One subsystem of 411484.0 (lanl/friendlyNets), a genome-scale metabolic model of Clostridium sp. SS2/1: 20 reactions and 28 genes.
The model file names no subsystems; reactions are grouped by the subsystem or pathway that their identifiers have in BiGG, VMH, KEGG or MetaCyc, so a group may be only a fragment of its pathway.

1. acetyl-CoA:L-serine O-acetyltransferase, EC 2.3.1.30
   Acetyl-CoA + L-Serine → CoA + O-Acetyl-L-serine  (cytosol)
   Genes: WP_268061369.1

2. O3-acetyl-L-serine:hydrogen-sulfide 2-amino-2-carboxyethyltransferase, EC 2.5.1.47, 2.5.1.65
   H2S + O-Acetyl-L-serine → Acetate + L-Cysteine  (cytosol)
   Genes: WP_268061160.1

3. L-Cysteine:2-oxoglutarate aminotransferase, EC 2.6.1.1, 2.6.1.3
   2-Oxoglutarate + L-Cysteine ⇌ Mercaptopyruvate + L-Glutamate  (cytosol)
   Genes: WP_268059888.1 or WP_268060655.1 or WP_268059665.1 or WP_268061014.1 or WP_268062962.1 or WP_268061889.1 or WP_268062673.1

4. 3-Mercaptopyruvate:cyanide sulfurtransferase, EC 2.8.1.2
   Sulfite + Mercaptopyruvate → Pyruvate + H2S2O3  (cytosol)

5. O-acetyl-L-homoserine acetate-lyase (L-homocysteine forming)
   O-Acetyl-L-homoserine + H2S2O3 + trdrd → Acetate + H+ + Sulfite + Homocysteine + trdox  (cytosol)
   Genes: WP_268059863.1

6. 5-Methyltetrahydrofolate:L-homocysteine S-methyltransferase, EC 2.1.1.13
   Homocysteine + 5-Methyltetrahydrofolate ⇌ L-Methionine + Tetrahydrofolate  (cytosol)
   Genes: WP_268062431.1 or WP_268062432.1

7. ATP:L-methionine S-adenosyltransferase, EC 2.5.1.6
   H2O + ATP + L-Methionine → S-Adenosyl-L-methionine + Phosphate + PPi + H+  (cytosol)
   Genes: WP_268061214.1 or WP_268059966.1

8. S-adenosyl-L-methionine carboxy-lyase [(5-deoxy-5-adenosyl)(3-aminopropyl)methylsulfonium-forming], EC 4.1.1.50
   S-Adenosyl-L-methionine + H+ → CO2 + S-Adenosylmethioninamine  (cytosol)
   Genes: WP_268061650.1 or WP_268060628.1

9. S-Adenosylmethioninamine:putrescine 3-aminopropyltransferase, EC 2.5.1.16
   S-Adenosylmethioninamine + Putrescine → H+ + 5-Methylthioadenosine + Spermidine  (cytosol)
   Genes: WP_268060475.1

10. Methylthioadenosine methylthioribohydrolase, EC 3.2.2.16, 3.2.2.9
   5-Methylthioadenosine + H2O ⇌ Adenine + 5-Methylthio-D-ribose  (cytosol)
   Genes: (WP_268062075.1 or WP_268059570.1) and (WP_268062075.1 or WP_268059570.1)

11. S-Adenosyl-L-homocysteine homocysteinylribohydrolase, EC 3.2.2.9
   S-Adenosyl-homocysteine + H2O ⇌ S-Ribosylhomocysteine + Adenine  (cytosol)
   Genes: WP_268062075.1 or WP_268059570.1

12. ATP:S5-methyl-5-thio-D-ribose 1-phosphotransferase, EC 2.7.1.100
   ATP + 5-Methylthio-D-ribose → ADP + H+ + methylthioribose-1-phosphate  (cytosol)
   Genes: WP_268061680.1 or WP_268060101.1

13. 5-Methylthio-5-deoxy-D-ribose-1-phosphate ketol-isomerase, EC 5.3.1.23
   methylthioribose-1-phosphate ⇌ methylthioribulose-1-phosphate  (cytosol)
   Genes: WP_268061679.1 or WP_268060105.1

14. L-methionine:oxidized-thioredoxin S-oxidoreductase, EC 1.8.4.13, 1.8.4.14
   H2O + L-Methionine + trdox ⇌ L-Methionine S-oxide + trdrd  (cytosol)
   Genes: WP_268059613.1

15. L-methionine methanethiol-lyase (deaminating;2-oxobutanoate-forming), EC 4.4.1.11
   H2O + L-Methionine ⇌ MTTL + NH3 + 2-Oxobutyrate  (cytosol)
   Genes: WP_268062528.1 or WP_268060454.1 or WP_268060456.1

16. O-Succinyl-L-homoserine succinate-lyase (adding cysteine), EC 2.5.1.48, 4.2.99.9
   L-Cysteine + O-Succinyl-L-homoserine ⇌ (2R)-2-azaniumyl-4-{[(2R)-2-azaniumyl-2-carboxylatoethyl]sulfanyl}butanoate + Succinate + H+  (cytosol)
   Genes: WP_268059863.1

17. O-acetyl-L-homoserine:hydrogen sulfide S-(3-amino-3-carboxypropyl)transferase, EC 2.5.1.49, 4.2.99.10
   H2S + O-Acetyl-L-homoserine → Acetate + Homocysteine  (cytosol)
   Genes: WP_268059863.1

18. Succinyl-CoA:L-homoserine O-succinyltransferase, EC 2.3.1.46
   Succinyl-CoA + L-Homoserine → CoA + O-Succinyl-L-homoserine  (cytosol)
   Genes: WP_268059865.1

19. O4-succinyl-L-homoserine:hydrogen sulfide S-(3-amino-3-carboxypropyl)transferase, EC 2.5.1.-, 2.5.1.48
   O-Succinyl-L-homoserine + H2S → Succinate + Homocysteine  (cytosol)
   Genes: WP_268059863.1

20. S-Adenosyl-L-homocysteine hydrolase, EC 3.3.1.1
   H2O + S-Adenosyl-homocysteine → Homocysteine + Adenosine  (cytosol)

Subsystem: Cysteine and methionine metabolism